Nucleotide Metabolism in an organism or community that the file does not name
Subsystem of SRR9274872.asm1 (Gibbons-Lab/2021_microbiome_course_data), a genome-scale metabolic model of an organism or community that the file does not name. It holds 48 reactions and 19 genes.
The model file names no subsystems; reactions are grouped by the subsystem or pathway that their identifiers have in BiGG, VMH, KEGG or MetaCyc, so a group may be only a fragment of its pathway.

1. Adenylate kinase (Inorganic triphosphate) (ADK2), EC 2.7.4.3
   AMP + Inorganic triphosphate <=> ADP + Diphosphate  (cytosol)
   Genes: k141_23_82

2. Adenylate kinase (Inorganic triphosphate) (ADK2_1)
   AMP + Inorganic triphosphate <=> ADP + Diphosphate  (cytosol)
   Genes: k141_23_82

3. NCAIR synthetase and NCAIR mutase (AIRC4)
   5-amino-1-(5-phospho-D-ribosyl)imidazole + ATP + Bicarbonate => 5-amino-1-(5-phospho-D-ribosyl)imidazole-4-carboxylate + ADP + H+ + Phosphate  (cytosol)
   Genes: k141_172_44

4. Aspartate carbamoyltransferase (ASPCT_2)
   L-Aspartate + Carbamoyl phosphate => N-Carbamoyl-L-aspartate + H+ + Phosphate  (cytosol)
   Genes: k141_37_23

5. ATP pyridoxal 5'-phosphotransferase (ATPX5P)
   ATP + Pyridoxamine => ADP + Pyridoxamine 5'-phosphate + H+  (cytosol)
   Genes: k141_37_128

6. DTTP cytidine 5'-phosphotransferase (CDDTPP)
   Cytidine + DTTP <=> CMP + DTDP + H+  (cytosol)
   Genes: k141_169_2

7. CMP deaminase (CMPDAi), EC 3.5.4.12
   CMP + H2O + H+ => Ammonium + UMP  (cytosol)
   Genes: k141_111_34 or k141_95_57

8. CTP synthase  NH3 (CTPS1), EC 6.3.4.2
   ATP + Ammonium + UTP => ADP + CTP + 2 H+ + Phosphate  (cytosol)
   Genes: k141_162_50

9. Cytidine kinase (ATP) (CYTDK1_1)
   ATP + Cytidine => ADP + CMP + H+  (cytosol)
   Genes: k141_169_2

10. Cytidine kinase (GTP) (CYTDK2_1)
   Cytidine + GTP => CMP + GDP + H+  (cytosol)
   Genes: k141_169_2

11. Cytidylate kinase (dCMP,dGTP) (CYTK11_1)
   Cytidine + DGTP <=> CMP + DGDP + H+  (cytosol)
   Genes: k141_169_2

12. DATP cytidine 5'-phosphotransferase (DACTPP)
   Cytidine + DATP => CMP + DADP + H+  (cytosol)
   Genes: k141_169_2

13. DATP uridine 5'-phosphotransferase (DAUPP)
   DATP + Uridine => DADP + UMP + H+  (cytosol)
   Genes: k141_169_2

14. DCTP cytidine 5'-phosphotransferase (DCPP)
   Cytidine + DCTP => CMP + DCDP + H+  (cytosol)
   Genes: k141_169_2

15. DGTP uridine 5'-phosphotransferase (DGUPP)
   DGTP + Uridine => DGDP + UMP + H+  (cytosol)
   Genes: k141_169_2

16. Dihydoorotic acid dehydrogenase NAD (DHORD6)
   (S)-Dihydroorotate + NAD+ => H+ + NADH + Orotate  (cytosol)
   Genes: k141_76_33 and k141_76_34

17. Deoxyribokinase (DRBK_1)
   ATP + Deoxyribose => 2-Deoxy-D-ribose 5-phosphate + ADP + H+  (cytosol)
   Genes: k141_67_22

18. DTTP uridine 5'-phosphotransferase (DTUPP)
   DTTP + Uridine => DTDP + UMP + H+  (cytosol)
   Genes: k141_169_2

19. DUTP cytidine 5'-phosphotransferase (DUCYTP)
   Cytidine + DUTP => CMP + DUDP + H+  (cytosol)
   Genes: k141_169_2

20. DUTP diphosphatase (DUTPDP_1)
   DUTP + H2O => DUMP + Diphosphate + H+  (cytosol)
   Genes: k141_78_74

21. 5'-nucleotidase (dUMP) (NTD1_1)
   DUMP + H2O => Deoxyuridine + Phosphate  (cytosol)
   Genes: k141_172_22 or k141_93_12

22. Deoxyuridine kinase (ATP:Deoxyuridine) (DURIK1_1)
   ATP + Deoxyuridine => ADP + DUMP + H+  (cytosol)
   Genes: k141_93_12

23. Deoxyuridine phosphorylase (DURIPP_1)
   Deoxyuridine + Phosphate <=> 2-Deoxy-D-ribose 1-phosphate + Uracil  (cytosol)
   Genes: k141_21_23

24. Purine-nucleoside phosphorylase (Deoxyadenosine) (PUNP2_1)
   Deoxyadenosine + Phosphate <=> 2-Deoxy-D-ribose 1-phosphate + Adenine  (cytosol)
   Genes: k141_21_23

25. Purine-nucleoside phosphorylase (Deoxyguanosine) (PUNP4_1)
   Deoxyguanosine + Phosphate <=> 2-Deoxy-D-ribose 1-phosphate + Guanine  (cytosol)
   Genes: k141_21_23

26. Purine-nucleoside phosphorylase (Deoxyinosine) (PUNP6_1)
   Deoxyinosine + Phosphate <=> 2-Deoxy-D-ribose 1-phosphate + Hypoxanthine  (cytosol)
   Genes: k141_21_23

27. Purine-nucleoside phosphorylase (Inosine) (PUNP5_1)
   Inosine + Phosphate <=> Hypoxanthine + Alpha-D-Ribose 1-phosphate  (cytosol)
   Genes: k141_21_23

28. Purine-nucleoside phosphorylase (Adenosine) (PUNP1_1)
   Adenosine + Phosphate <=> Adenine + Alpha-D-Ribose 1-phosphate  (cytosol)
   Genes: k141_21_23

29. Purine-nucleoside phosphorylase (Xanthosine) (PUNP7_1)
   Phosphate + Xanthosine <=> Alpha-D-Ribose 1-phosphate + Xanthine  (cytosol)
   Genes: k141_21_23

30. Pyrimidine-nucleoside phosphorylase (cytosine) (PYNP1_1)
   Cytidine + Phosphate <=> Cytosine + Alpha-D-Ribose 1-phosphate  (cytosol)

31. DUTP uridine 5'-phosphotransferase (DUUPP)
   DUTP + Uridine => DUDP + UMP + H+  (cytosol)
   Genes: k141_169_2

32. Glutamyl-tRNA synthetase (GLUTRS_3)
   ATP + L-Glutamate + TRNA (Glu) => AMP + L-Glutamyl-tRNA(Glu) + Diphosphate  (cytosol)
   Genes: k141_11_78

33. 5-Methylcytosine aminohydrolase (MCSNAH), EC 3.5.4.1
   5-Methylcytosine + H2O + H+ => Ammonium + Thymine  (cytosol)
   Genes: k141_108_24

34. Nucleoside triphosphate pyrophosphorylase (ditp) (NTPP10_1)
   DITP(4-) + H2O => DIMP C10H12N4O7P + Diphosphate + H+  (cytosol)
   Genes: k141_114_2

35. Nucleoside triphosphate pyrophosphorylase (xtp) (NTPP11_1)
   H2O + XTP => Diphosphate + Xanthosine 5'-phosphate + H+  (cytosol)
   Genes: k141_114_2

36. Nucleoside triphosphate pyrophosphorylase (dgtp) (NTPP1_1)
   DGTP + H2O => DGMP + Diphosphate + H+  (cytosol)
   Genes: k141_114_2

37. Nucleoside triphosphate pyrophosphorylase (gtp) (NTPP2_1)
   GTP + H2O => GMP + Diphosphate + H+  (cytosol)
   Genes: k141_114_2

38. Nucleoside triphosphate pyrophosphorylase (utp) (NTPP8_1)
   H2O + UTP => Diphosphate + UMP + H+  (cytosol)
   Genes: k141_114_2

39. Nucleoside triphosphate pyrophosphorylase (itp) (NTPP9_1)
   H2O + ITP => IMP + Diphosphate + H+  (cytosol)
   Genes: k141_114_2

40. Purine-nucleoside phosphorylase (Guanosine) (PUNP3_1)
   Guanosine + Phosphate => Guanine + Alpha-D-Ribose 1-phosphate  (cytosol)
   Genes: k141_21_23

41. Thymidine kinase (ATP:thymidine) (TMDK1_1)
   ATP + Thymidine => ADP + DTMP + H+  (cytosol)
   Genes: k141_93_12

42. UTP cytidine 5'-phosphotransferase (UCPP)
   Cytidine + UTP => CMP + UDP + H+  (cytosol)
   Genes: k141_169_2

43. DCTP uridine 5'-phosphotransferase (UDCTPP)
   DCTP + Uridine => DCDP + UMP + H+  (cytosol)
   Genes: k141_169_2

44. UTP uridine 5'-phosphotransferase (UDUPP)
   Uridine + UTP => UDP + UMP + H+  (cytosol)
   Genes: k141_169_2

45. Uridine kinase (ATP:Uridine) (URIK1_1)
   ATP + Uridine => ADP + UMP + H+  (cytosol)
   Genes: k141_169_2

46. Uridine kinase (GTP:Uridine) (URIK2_1)
   GTP + Uridine => GDP + UMP + H+  (cytosol)
   Genes: k141_169_2

47. Uridine kinase (ITP:Uridine) (URIK3_1)
   ITP + Uridine => IDP + UMP + H+  (cytosol)
   Genes: k141_169_2

48. ITP cytidine 5'-phosphotransferase (UUPP)
   Cytidine + ITP => CMP + IDP + H+  (cytosol)
   Genes: k141_109_42

Genes: k141_23_82, k141_172_44, k141_37_23, k141_37_128, k141_169_2, k141_111_34, k141_95_57, k141_162_50, k141_76_33, k141_76_34, k141_67_22, k141_93_12, k141_21_23, k141_78_74, k141_11_78, k141_108_24, k141_172_22, k141_114_2, k141_109_42